Pathway: Biosynthesis of secondary metabolites - Vibrio parahaemolyticus BB22OP (part 1 of 3)
KEGG pathway vpb01110
Organism: Vibrio parahaemolyticus BB22OP (Prokaryotes > Bacteria > other Gammaproteobacteria > Vibrio)
The steps and any description are KEGG's general ones. This genome's genes are matched to them by orthology.
Class: Pathway map

Valine/isoleucine biosynthesis, pyruvate => valine / 2-oxobutanoate => isoleucine (module M00019, complete in this genome)
(1) Pyruvate <=> (S)-2-Acetolactate. (S)-2-Acetolactate + CO2 <=> 2 Pyruvate (R00226, EC 2.2.1.6). Catalysed by acetolactate synthase I/II/III large subunit: VPBB_0360, VPBB_2907; acetolactate synthase I/III small subunit: VPBB_0361; acetolactate synthase II small subunit: VPBB_2908.
(2) (S)-2-Acetolactate <=> 3-Hydroxy-3-methyl-2-oxobutanoic acid (R05071, EC 1.1.1.86). Catalysed by ketol-acid reductoisomerase: VPBB_0035.
(3) 3-Hydroxy-3-methyl-2-oxobutanoic acid <=> (R)-2,3-Dihydroxy-3-methylbutanoate. (R)-2,3-Dihydroxy-3-methylbutanoate + NADP+ <=> 3-Hydroxy-3-methyl-2-oxobutanoic acid + NADPH + H+ (R04440, EC 1.1.1.86). Catalysed by ketol-acid reductoisomerase: VPBB_0035.
- Alternative to steps 2-3: (S)-2-Acetolactate => (R)-2,3-Dihydroxy-3-methylbutanoate. (R)-2,3-Dihydroxy-3-methylbutanoate + NADP+ <=> (S)-2-Acetolactate + NADPH + H+ (R04439, EC 1.1.1.86). Catalysed by ketol-acid reductoisomerase: VPBB_0035.
(4) (R)-2,3-Dihydroxy-3-methylbutanoate <=> 3-Methyl-2-oxobutanoic acid. (R)-2,3-Dihydroxy-3-methylbutanoate <=> 3-Methyl-2-oxobutanoic acid + H2O (R04441, EC 4.2.1.9). Catalysed by dihydroxy-acid dehydratase: VPBB_2910.
(5) 3-Methyl-2-oxobutanoic acid <=> L-Valine. L-Valine + 2-Oxoglutarate <=> 3-Methyl-2-oxobutanoic acid + L-Glutamate (R01214, EC 2.6.1.42). Catalysed by branched-chain amino acid aminotransferase: VPBB_2909.
(6) New starting compound: 2-Oxobutanoate <=> (S)-2-Aceto-2-hydroxybutanoate. Pyruvate + 2-Oxobutanoate <=> (S)-2-Aceto-2-hydroxybutanoate + CO2 (R08648, EC 2.2.1.6). Catalysed by acetolactate synthase I/II/III large subunit: VPBB_0360, VPBB_2907; acetolactate synthase I/III small subunit: VPBB_0361; acetolactate synthase II small subunit: VPBB_2908.
(7) (S)-2-Aceto-2-hydroxybutanoate <=> (R)-3-Hydroxy-3-methyl-2-oxopentanoate (R05069, EC 1.1.1.86). Catalysed by ketol-acid reductoisomerase: VPBB_0035.
(8) (R)-3-Hydroxy-3-methyl-2-oxopentanoate <=> (R)-2,3-Dihydroxy-3-methylpentanoate. (R)-2,3-Dihydroxy-3-methylpentanoate + NADP+ <=> (R)-3-Hydroxy-3-methyl-2-oxopentanoate + NADPH + H+ (R05068, EC 1.1.1.86). Catalysed by ketol-acid reductoisomerase: VPBB_0035.
(9) (R)-2,3-Dihydroxy-3-methylpentanoate <=> (S)-3-Methyl-2-oxopentanoic acid. (R)-2,3-Dihydroxy-3-methylpentanoate <=> (S)-3-Methyl-2-oxopentanoic acid + H2O (R05070, EC 4.2.1.9). Catalysed by dihydroxy-acid dehydratase: VPBB_2910.
(10) (S)-3-Methyl-2-oxopentanoic acid <=> L-Isoleucine. L-Isoleucine + 2-Oxoglutarate <=> (S)-3-Methyl-2-oxopentanoic acid + L-Glutamate (R02199, EC 2.6.1.42). Catalysed by branched-chain amino acid aminotransferase: VPBB_2909.

Histidine biosynthesis, PRPP => histidine (module M00026, complete in this genome)
(1) 5-Phospho-alpha-D-ribose 1-diphosphate <=> 1-(5-Phospho-D-ribosyl)-ATP. 1-(5-Phospho-D-ribosyl)-ATP + Diphosphate <=> ATP + 5-Phospho-alpha-D-ribose 1-diphosphate (R01071, EC 2.4.2.17). Catalysed by ATP phosphoribosyltransferase: VPBB_1064.
(2) 1-(5-Phospho-D-ribosyl)-ATP <=> Phosphoribosyl-AMP. 1-(5-Phospho-D-ribosyl)-ATP + H2O <=> Phosphoribosyl-AMP + Diphosphate (R04035, EC 3.6.1.31). Catalysed by phosphoribosyl-AMP cyclohydrolase / phosphoribosyl-ATP pyrophosphohydrolase: VPBB_1071.
(3) Phosphoribosyl-AMP <=> 5-(5-Phospho-D-ribosylaminoformimino)-1-(5-phosphoribosyl)-imidazole-4-carboxamide. Phosphoribosyl-AMP + H2O <=> 5-(5-Phospho-D-ribosylaminoformimino)-1-(5-phosphoribosyl)-imidazole-4-carboxamide (R04037, EC 3.5.4.19). Catalysed by phosphoribosyl-AMP cyclohydrolase / phosphoribosyl-ATP pyrophosphohydrolase: VPBB_1071.
(4) 5-(5-Phospho-D-ribosylaminoformimino)-1-(5-phosphoribosyl)-imidazole-4-carboxamide <=> N-(5'-Phospho-D-1'-ribulosylformimino)-5-amino-1-(5''-phospho-D-ribosyl)-4-imidazolecarboxamide (R04640, EC 5.3.1.16). Catalysed by phosphoribosylformimino-5-aminoimidazole carboxamide ribotide isomerase: VPBB_1069.
(5) N-(5'-Phospho-D-1'-ribulosylformimino)-5-amino-1-(5''-phospho-D-ribosyl)-4-imidazolecarboxamide <=> D-erythro-1-(Imidazol-4-yl)glycerol 3-phosphate. N-(5'-Phospho-D-1'-ribulosylformimino)-5-amino-1-(5''-phospho-D-ribosyl)-4-imidazolecarboxamide + L-Glutamine <=> D-erythro-1-(Imidazol-4-yl)glycerol 3-phosphate + 1-(5'-Phosphoribosyl)-5-amino-4-imidazolecarboxamide + L-Glutamate (R04558, EC 4.3.2.10). Catalysed by imidazole glycerol-phosphate synthase subunit HisF: VPBB_1070; imidazole glycerol-phosphate synthase subunit HisH: VPBB_1068.
(6) D-erythro-1-(Imidazol-4-yl)glycerol 3-phosphate <=> 3-(Imidazol-4-yl)-2-oxopropyl phosphate. D-erythro-1-(Imidazol-4-yl)glycerol 3-phosphate <=> 3-(Imidazol-4-yl)-2-oxopropyl phosphate + H2O (R03457, EC 4.2.1.19). Catalysed by imidazoleglycerol-phosphate dehydratase / histidinol-phosphatase: VPBB_1067.
(7) 3-(Imidazol-4-yl)-2-oxopropyl phosphate <=> L-Histidinol phosphate. L-Histidinol phosphate + 2-Oxoglutarate <=> 3-(Imidazol-4-yl)-2-oxopropyl phosphate + L-Glutamate (R03243, EC 2.6.1.9). Catalysed by histidinol-phosphate aminotransferase: VPBB_1066.
(8) L-Histidinol phosphate <=> L-Histidinol. L-Histidinol phosphate + H2O <=> L-Histidinol + Orthophosphate (R03013, EC 3.1.3.15). Catalysed by imidazoleglycerol-phosphate dehydratase / histidinol-phosphatase: VPBB_1067.
(9) L-Histidinol <=> L-Histidinal. L-Histidinol + NAD+ <=> L-Histidinal + NADH + H+ (R03012, EC 1.1.1.23). Catalysed by histidinol dehydrogenase: VPBB_1065.
(10) L-Histidinal <=> L-Histidine. L-Histidinal + H2O + NAD+ <=> L-Histidine + NADH + H+ (R01163, EC 1.1.1.23). Catalysed by histidinol dehydrogenase: VPBB_1065.

Riboflavin biosynthesis, plants and bacteria, GTP => riboflavin/FMN/FAD (module M00125, complete in this genome)
(1) GTP <=> 2,5-Diamino-6-(5-phospho-D-ribosylamino)pyrimidin-4(3H)-one. GTP + 4 H2O <=> Formate + 2,5-Diamino-6-(5-phospho-D-ribosylamino)pyrimidin-4(3H)-one + 2 Orthophosphate (R00425, EC 3.5.4.25). Catalysed by GTP cyclohydrolase II: VPBB_1762, VPBB_A0005; 3,4-dihydroxy 2-butanone 4-phosphate synthase / GTP cyclohydrolase II: VPBB_0651.
(2) 2,5-Diamino-6-(5-phospho-D-ribosylamino)pyrimidin-4(3H)-one <=> 5-Amino-6-(5'-phosphoribosylamino)uracil. 2,5-Diamino-6-(5-phospho-D-ribosylamino)pyrimidin-4(3H)-one + H2O <=> 5-Amino-6-(5'-phosphoribosylamino)uracil + Ammonia (R03459, EC 3.5.4.26). Catalysed by diaminohydroxyphosphoribosylaminopyrimidine deaminase / 5-amino-6-(5-phosphoribosylamino)uracil reductase: VPBB_0649.
(3) 5-Amino-6-(5'-phosphoribosylamino)uracil <=> 5-Amino-6-(5'-phospho-D-ribitylamino)uracil. 5-Amino-6-(5'-phospho-D-ribitylamino)uracil + NADP+ <=> 5-Amino-6-(5'-phosphoribosylamino)uracil + NADPH + H+ (R03458, EC 1.1.1.193). Catalysed by diaminohydroxyphosphoribosylaminopyrimidine deaminase / 5-amino-6-(5-phosphoribosylamino)uracil reductase: VPBB_0649.
(4) 5-Amino-6-(5'-phospho-D-ribitylamino)uracil <=> 5-Amino-6-(1-D-ribitylamino)uracil. 5-Amino-6-(5'-phospho-D-ribitylamino)uracil + H2O <=> 5-Amino-6-(1-D-ribitylamino)uracil + Orthophosphate (R07280, EC 3.1.3.104). Catalysed by FMN hydrolase / 5-amino-6-(5-phospho-D-ribitylamino)uracil phosphatase: VPBB_2817.
(5) New starting compound: D-Ribulose 5-phosphate <=> L-3,4-Dihydroxybutan-2-one 4-phosphate. D-Ribulose 5-phosphate <=> L-3,4-Dihydroxybutan-2-one 4-phosphate + Formate (R07281, EC 4.1.99.12). Catalysed by 3,4-dihydroxy 2-butanone 4-phosphate synthase: VPBB_A1148; 3,4-dihydroxy 2-butanone 4-phosphate synthase / GTP cyclohydrolase II: VPBB_0651.
(6) 5-Amino-6-(1-D-ribitylamino)uracil + L-3,4-Dihydroxybutan-2-one 4-phosphate <=> 6,7-Dimethyl-8-(D-ribityl)lumazine. 5-Amino-6-(1-D-ribitylamino)uracil + L-3,4-Dihydroxybutan-2-one 4-phosphate <=> 6,7-Dimethyl-8-(D-ribityl)lumazine + 2 H2O + Orthophosphate (R04457, EC 2.5.1.78). Catalysed by 6,7-dimethyl-8-ribityllumazine synthase: VPBB_0652.
(7) 6,7-Dimethyl-8-(D-ribityl)lumazine <=> Riboflavin. 2 6,7-Dimethyl-8-(D-ribityl)lumazine <=> Riboflavin + 5-Amino-6-(1-D-ribitylamino)uracil (R00066, EC 2.5.1.9). Catalysed by riboflavin synthase: VPBB_0650, VPBB_1388.
(8) Riboflavin <=> FMN. ATP + Riboflavin <=> ADP + FMN (R00549, EC 2.7.1.26). Catalysed by riboflavin kinase / FMN adenylyltransferase: VPBB_0507.
(9) FMN <=> FAD. ATP + FMN <=> Diphosphate + FAD (R00161, EC 2.7.7.2). Catalysed by riboflavin kinase / FMN adenylyltransferase: VPBB_0507.

Menaquinone biosynthesis, chorismate (+ polyprenyl-PP) => menaquinol (module M00116, complete in this genome)
(1) Chorismate <=> Isochorismate (R01717, EC 5.4.4.2). Catalysed by menaquinone-specific isochorismate synthase: VPBB_0886.
(2) Isochorismate <=> 2-Succinyl-5-enolpyruvyl-6-hydroxy-3-cyclohexene-1-carboxylate. Isochorismate + 2-Oxoglutarate <=> 2-Succinyl-5-enolpyruvyl-6-hydroxy-3-cyclohexene-1-carboxylate + CO2 (R08165, EC 2.2.1.9). Catalysed by 2-succinyl-5-enolpyruvyl-6-hydroxy-3-cyclohexene-1-carboxylate synthase: VPBB_0887.
(3) 2-Succinyl-5-enolpyruvyl-6-hydroxy-3-cyclohexene-1-carboxylate <=> (1R,6R)-6-Hydroxy-2-succinylcyclohexa-2,4-diene-1-carboxylate. 2-Succinyl-5-enolpyruvyl-6-hydroxy-3-cyclohexene-1-carboxylate <=> (1R,6R)-6-Hydroxy-2-succinylcyclohexa-2,4-diene-1-carboxylate + Pyruvate (R08166, EC 4.2.99.20). Catalysed by 2-succinyl-6-hydroxy-2,4-cyclohexadiene-1-carboxylate synthase: VPBB_0888.
(4) (1R,6R)-6-Hydroxy-2-succinylcyclohexa-2,4-diene-1-carboxylate <=> 2-Succinylbenzoate. 2-Succinylbenzoate + H2O <=> (1R,6R)-6-Hydroxy-2-succinylcyclohexa-2,4-diene-1-carboxylate (R04031, EC 4.2.1.113). Catalysed by o-succinylbenzoate synthase: VPBB_0890.
(5) 2-Succinylbenzoate <=> 2-Succinylbenzoyl-CoA. ATP + 2-Succinylbenzoate + CoA <=> AMP + Diphosphate + 2-Succinylbenzoyl-CoA (R04030, EC 6.2.1.26). Catalysed by o-succinylbenzoate---CoA ligase: VPBB_0891.
(6) 2-Succinylbenzoyl-CoA <=> 1,4-Dihydroxy-2-naphthoyl-CoA. 2-Succinylbenzoyl-CoA <=> 1,4-Dihydroxy-2-naphthoyl-CoA + H2O (R07263, EC 4.1.3.36). Catalysed by naphthoate synthase: VPBB_0889.
(7) 1,4-Dihydroxy-2-naphthoyl-CoA <=> 1,4-Dihydroxy-2-naphthoate. 1,4-Dihydroxy-2-naphthoyl-CoA + H2O <=> 1,4-Dihydroxy-2-naphthoate + CoA (R07262, EC 3.1.2.28). Catalysed by 1,4-dihydroxy-2-naphthoyl-CoA hydrolase: VPBB_A0806.
(8) 1,4-Dihydroxy-2-naphthoate + all-trans-Polyprenyl diphosphate <=> Demethylmenaquinol. all-trans-Polyprenyl diphosphate + 1,4-Dihydroxy-2-naphthoate <=> Demethylmenaquinol + Diphosphate + CO2 (R10757, EC 2.5.1.74). Catalysed by 1,4-dihydroxy-2-naphthoate polyprenyltransferase: VPBB_0262.
(9) Demethylmenaquinol <=> Menaquinol. Demethylmenaquinol + S-Adenosyl-L-methionine <=> Menaquinol + S-Adenosyl-L-homocysteine (R09736, EC 2.1.1.163). Catalysed by demethylmenaquinone methyltransferase / 2-methoxy-6-polyprenyl-1,4-benzoquinol methylase: VPBB_0090.

C5 isoprenoid biosynthesis, non-mevalonate pathway (module M00096, complete in this genome)
(1) D-Glyceraldehyde 3-phosphate + Pyruvate <=> 1-Deoxy-D-xylulose 5-phosphate. Pyruvate + D-Glyceraldehyde 3-phosphate <=> 1-Deoxy-D-xylulose 5-phosphate + CO2 (R05636, EC 2.2.1.7). Catalysed by 1-deoxy-D-xylulose-5-phosphate synthase: VPBB_0656.
(2) 1-Deoxy-D-xylulose 5-phosphate <=> 2-C-Methyl-D-erythritol 4-phosphate. 2-C-Methyl-D-erythritol 4-phosphate + NADP+ <=> 1-Deoxy-D-xylulose 5-phosphate + NADPH + H+ (R05688, EC 1.1.1.267). Catalysed by 1-deoxy-D-xylulose-5-phosphate reductoisomerase: VPBB_2128.
(3) 2-C-Methyl-D-erythritol 4-phosphate <=> 4-(Cytidine 5'-diphospho)-2-C-methyl-D-erythritol. 2-C-Methyl-D-erythritol 4-phosphate + CTP <=> 4-(Cytidine 5'-diphospho)-2-C-methyl-D-erythritol + Diphosphate (R05633, EC 2.7.7.60). Catalysed by 2-C-methyl-D-erythritol 4-phosphate cytidylyltransferase: VPBB_2383.
(4) 4-(Cytidine 5'-diphospho)-2-C-methyl-D-erythritol <=> 2-Phospho-4-(cytidine 5'-diphospho)-2-C-methyl-D-erythritol. 4-(Cytidine 5'-diphospho)-2-C-methyl-D-erythritol + ATP <=> 2-Phospho-4-(cytidine 5'-diphospho)-2-C-methyl-D-erythritol + ADP (R05634, EC 2.7.1.148). Catalysed by 4-diphosphocytidyl-2-C-methyl-D-erythritol kinase: VPBB_0709.
(5) 2-Phospho-4-(cytidine 5'-diphospho)-2-C-methyl-D-erythritol <=> 2-C-Methyl-D-erythritol 2,4-cyclodiphosphate. 2-Phospho-4-(cytidine 5'-diphospho)-2-C-methyl-D-erythritol <=> 2-C-Methyl-D-erythritol 2,4-cyclodiphosphate + CMP (R05637, EC 4.6.1.12). Catalysed by 2-C-methyl-D-erythritol 2,4-cyclodiphosphate synthase: VPBB_2382.
(6) 2-C-Methyl-D-erythritol 2,4-cyclodiphosphate <=> 1-Hydroxy-2-methyl-2-butenyl 4-diphosphate. 2-C-Methyl-D-erythritol 2,4-cyclodiphosphate + 2 Reduced ferredoxin <=> 1-Hydroxy-2-methyl-2-butenyl 4-diphosphate + H2O + 2 Oxidized ferredoxin (R08689, EC 1.17.7.1). Catalysed by (E)-4-hydroxy-3-methylbut-2-enyl-diphosphate synthase: VPBB_0579. Alternatively: 1-Hydroxy-2-methyl-2-butenyl 4-diphosphate + H2O + Oxidized flavodoxin <=> 2-C-Methyl-D-erythritol 2,4-cyclodiphosphate + Reduced flavodoxin (R10859, EC 1.17.7.3). Catalysed by (E)-4-hydroxy-3-methylbut-2-enyl-diphosphate synthase: VPBB_0579.
(7) 1-Hydroxy-2-methyl-2-butenyl 4-diphosphate <=> Isopentenyl diphosphate. 1-Hydroxy-2-methyl-2-butenyl 4-diphosphate + 2 Reduced ferredoxin + 2 H+ <=> Isopentenyl diphosphate + 2 Oxidized ferredoxin + H2O (R05884, EC 1.17.7.4). Catalysed by 4-hydroxy-3-methylbut-2-en-1-yl diphosphate reductase: VPBB_0511.
(8) Isopentenyl diphosphate <=> Dimethylallyl diphosphate (R01123, EC 5.3.3.2). Catalysed by isopentenyl-diphosphate Delta-isomerase: VPBB_A0258.

Shikimate pathway, phosphoenolpyruvate + erythrose-4P => chorismate (module M00022, complete in this genome)
(1) Phosphoenolpyruvate + D-Erythrose 4-phosphate <=> 2-Dehydro-3-deoxy-D-arabino-heptonate 7-phosphate. Phosphoenolpyruvate + D-Erythrose 4-phosphate + H2O <=> 2-Dehydro-3-deoxy-D-arabino-heptonate 7-phosphate + Orthophosphate (R01826, EC 2.5.1.54). Catalysed by 3-deoxy-7-phosphoheptulonate synthase: VPBB_0520, VPBB_1476, VPBB_A1085.
(2) 2-Dehydro-3-deoxy-D-arabino-heptonate 7-phosphate <=> 3-Dehydroquinate. 2-Dehydro-3-deoxy-D-arabino-heptonate 7-phosphate <=> 3-Dehydroquinate + Orthophosphate (R03083, EC 4.2.3.4). Catalysed by 3-dehydroquinate synthase: VPBB_2602.
(3) 3-Dehydroquinate <=> 3-Dehydroshikimate. 3-Dehydroquinate <=> 3-Dehydroshikimate + H2O (R03084, EC 4.2.1.10). Catalysed by 3-dehydroquinate dehydratase II: VPBB_2728.
(4) 3-Dehydroshikimate <=> Shikimate. Shikimate + NADP+ <=> 3-Dehydroshikimate + NADPH + H+ (R02413, EC 1.1.1.25). Catalysed by shikimate dehydrogenase: VPBB_2865.
(5) Shikimate <=> Shikimate 3-phosphate. ATP + Shikimate <=> ADP + Shikimate 3-phosphate (R02412, EC 2.7.1.71). Catalysed by shikimate kinase: VPBB_2603.
(6) Shikimate 3-phosphate <=> 5-O-(1-Carboxyvinyl)-3-phosphoshikimate. Phosphoenolpyruvate + Shikimate 3-phosphate <=> Orthophosphate + 5-O-(1-Carboxyvinyl)-3-phosphoshikimate (R03460, EC 2.5.1.19). Catalysed by 3-phosphoshikimate 1-carboxyvinyltransferase: VPBB_0971.
(7) 5-O-(1-Carboxyvinyl)-3-phosphoshikimate <=> Chorismate. 5-O-(1-Carboxyvinyl)-3-phosphoshikimate <=> Chorismate + Orthophosphate (R01714, EC 4.2.3.5). Catalysed by chorismate synthase: VPBB_2020.

Tryptophan biosynthesis, chorismate => tryptophan (module M00023, complete in this genome)
(1) Chorismate <=> Anthranilate. Chorismate + Ammonia <=> Anthranilate + Pyruvate + H2O (R00985, EC 4.1.3.27). Catalysed by anthranilate synthase component I: VPBB_1797; anthranilate synthase component II: VPBB_1798. Alternatively: Chorismate + L-Glutamine <=> Anthranilate + Pyruvate + L-Glutamate (R00986, EC 4.1.3.27). Catalysed by anthranilate synthase component I: VPBB_1797; anthranilate synthase component II: VPBB_1798.
(2) Anthranilate <=> N-(5-Phospho-D-ribosyl)anthranilate. N-(5-Phospho-D-ribosyl)anthranilate + Diphosphate <=> Anthranilate + 5-Phospho-alpha-D-ribose 1-diphosphate (R01073, EC 2.4.2.18). Catalysed by anthranilate phosphoribosyltransferase: VPBB_1799.
(3) N-(5-Phospho-D-ribosyl)anthranilate <=> 1-(2-Carboxyphenylamino)-1-deoxy-D-ribulose 5-phosphate (R03509, EC 5.3.1.24). Catalysed by indole-3-glycerol phosphate synthase / phosphoribosylanthranilate isomerase: VPBB_1800.
(4) 1-(2-Carboxyphenylamino)-1-deoxy-D-ribulose 5-phosphate <=> Indoleglycerol phosphate. 1-(2-Carboxyphenylamino)-1-deoxy-D-ribulose 5-phosphate <=> Indoleglycerol phosphate + CO2 + H2O (R03508, EC 4.1.1.48). Catalysed by indole-3-glycerol phosphate synthase / phosphoribosylanthranilate isomerase: VPBB_1800.
(5) Indoleglycerol phosphate <=> L-Tryptophan. L-Serine + Indoleglycerol phosphate <=> L-Tryptophan + D-Glyceraldehyde 3-phosphate + H2O (R02722, EC 4.2.1.20). Catalysed by tryptophan synthase alpha chain: VPBB_1802; tryptophan synthase beta chain: VPBB_1801, VPBB_A0534.

Glyoxylate cycle (module M00012, complete in this genome)
(1) Acetyl-CoA + Oxaloacetate <=> Citrate. Citrate + CoA <=> Acetyl-CoA + H2O + Oxaloacetate (R00351, EC 2.3.3.1, 2.3.3.5). Catalysed by citrate synthase: VPBB_0799; 2-methylcitrate synthase: VPBB_1507.
(2) Citrate <=> cis-Aconitate. Citrate <=> cis-Aconitate + H2O (R01325, EC 4.2.1.3). Catalysed by aconitate hydratase 2 / 2-methylisocitrate dehydratase: VPBB_2321.
(3) cis-Aconitate <=> Isocitrate. Isocitrate <=> cis-Aconitate + H2O (R01900, EC 4.2.1.3). Catalysed by aconitate hydratase 2 / 2-methylisocitrate dehydratase: VPBB_2321.
(4) Isocitrate <=> Glyoxylate. Isocitrate <=> Succinate + Glyoxylate (R00479, EC 4.1.3.1). Catalysed by isocitrate/methylisocitrate lyase: VPBB_0557.
(5) Acetyl-CoA + Glyoxylate <=> (S)-Malate. (S)-Malate + CoA <=> Acetyl-CoA + H2O + Glyoxylate (R00472, EC 2.3.3.9). Catalysed by malate synthase: VPBB_0556.
(6) (S)-Malate <=> Oxaloacetate. (S)-Malate + NAD+ <=> Oxaloacetate + NADH + H+ (R00342, EC 1.1.1.37). Catalysed by malate dehydrogenase: VPBB_0334.

Threonine biosynthesis, aspartate => homoserine => threonine (module M00018, complete in this genome)
(1) L-Aspartate <=> 4-Phospho-L-aspartate. ATP + L-Aspartate <=> ADP + 4-Phospho-L-aspartate (R00480, EC 2.7.2.4). Catalysed by aspartate kinase: VPBB_1578, VPBB_2371, VPBB_2536; bifunctional aspartokinase / homoserine dehydrogenase 1: VPBB_0472; bifunctional aspartokinase / homoserine dehydrogenase 2: VPBB_2621.
(2) 4-Phospho-L-aspartate <=> L-Aspartate 4-semialdehyde. L-Aspartate 4-semialdehyde + Orthophosphate + NADP+ <=> 4-Phospho-L-aspartate + NADPH + H+ (R02291, EC 1.2.1.11). Catalysed by aspartate-semialdehyde dehydrogenase: VPBB_1959, VPBB_2011.
(3) L-Aspartate 4-semialdehyde <=> L-Homoserine. L-Homoserine + NAD+ <=> L-Aspartate 4-semialdehyde + NADH + H+ (R01773, EC 1.1.1.3). Catalysed by bifunctional aspartokinase / homoserine dehydrogenase 1: VPBB_0472; bifunctional aspartokinase / homoserine dehydrogenase 2: VPBB_2621. Alternatively: L-Homoserine + NADP+ <=> L-Aspartate 4-semialdehyde + NADPH + H+ (R01775, EC 1.1.1.3). Catalysed by bifunctional aspartokinase / homoserine dehydrogenase 1: VPBB_0472; bifunctional aspartokinase / homoserine dehydrogenase 2: VPBB_2621.
(4) L-Homoserine <=> O-Phospho-L-homoserine. ATP + L-Homoserine <=> ADP + O-Phospho-L-homoserine (R01771, EC 2.7.1.39). Catalysed by homoserine kinase: VPBB_0473; homoserine kinase type II: VPBB_1703.
(5) O-Phospho-L-homoserine <=> L-Threonine. O-Phospho-L-homoserine + H2O <=> L-Threonine + Orthophosphate (R01466, EC 4.2.3.1). Catalysed by threonine synthase: VPBB_0474.

Leucine biosynthesis, 2-oxoisovalerate => 2-oxoisocaproate (module M00432, complete in this genome)
(1) 3-Methyl-2-oxobutanoic acid + Acetyl-CoA <=> alpha-Isopropylmalate. alpha-Isopropylmalate + CoA <=> Acetyl-CoA + 3-Methyl-2-oxobutanoic acid + H2O (R01213, EC 2.3.3.13). Catalysed by 2-isopropylmalate synthase: VPBB_0354.
(2) alpha-Isopropylmalate <=> (2R,3S)-3-Isopropylmalate. alpha-Isopropylmalate <=> 2-Isopropylmaleate + H2O (R03968, EC 4.2.1.33). Catalysed by 3-isopropylmalate/(R)-2-methylmalate dehydratase large subunit: VPBB_0352; 3-isopropylmalate/(R)-2-methylmalate dehydratase small subunit: VPBB_0351. Then: (2R,3S)-3-Isopropylmalate <=> 2-Isopropylmaleate + H2O (R04001, EC 4.2.1.33). Catalysed by 3-isopropylmalate/(R)-2-methylmalate dehydratase large subunit: VPBB_0352; 3-isopropylmalate/(R)-2-methylmalate dehydratase small subunit: VPBB_0351.
(3) (2R,3S)-3-Isopropylmalate => 4-Methyl-2-oxopentanoate. (2R,3S)-3-Isopropylmalate + NAD+ <=> (2S)-2-Isopropyl-3-oxosuccinate + NADH + H+ (R04426, EC 1.1.1.85). Catalysed by 3-isopropylmalate dehydrogenase: VPBB_0353. Then: 4-Methyl-2-oxopentanoate + CO2 <=> (2S)-2-Isopropyl-3-oxosuccinate (R01652). Non-enzymatic.

Phenylalanine biosynthesis, chorismate => phenylpyruvate => phenylalanine (module M00024, complete in this genome)
(1) Chorismate <=> Prephenate (R01715, EC 5.4.99.5). Catalysed by chorismate mutase / prephenate dehydratase: VPBB_0528; chorismate mutase / prephenate dehydrogenase: VPBB_0521.
(2) Prephenate <=> Phenylpyruvate. Prephenate <=> Phenylpyruvate + H2O + CO2 (R01373, EC 4.2.1.51, 4.2.1.91). Catalysed by cyclohexadienyl dehydratase: VPBB_2914; chorismate mutase / prephenate dehydratase: VPBB_0528.
(3) Phenylpyruvate <=> L-Phenylalanine. L-Phenylalanine + 2-Oxoglutarate <=> Phenylpyruvate + L-Glutamate (R00694, EC 2.6.1.1, 2.6.1.57, 2.6.1.9). Catalysed by aspartate aminotransferase: VPBB_A0858; histidinol-phosphate aminotransferase: VPBB_1066; aromatic-amino-acid transaminase: VPBB_1741.

Cysteine biosynthesis, serine => cysteine (module M00021, complete in this genome)
(1) L-Serine <=> O-Acetyl-L-serine. L-Serine + Acetyl-CoA <=> O-Acetyl-L-serine + CoA (R00586, EC 2.3.1.30). Catalysed by serine O-acetyltransferase: VPBB_2684.
(2) O-Acetyl-L-serine + Hydrogen sulfide <=> L-Cysteine. O-Acetyl-L-serine + Hydrogen sulfide <=> L-Cysteine + Acetate (R00897, EC 2.5.1.47). Catalysed by cysteine synthase: VPBB_0760, VPBB_0903.

C10-C20 isoprenoid biosynthesis, bacteria (module M00364, complete in this genome)
(1) Dimethylallyl diphosphate + Isopentenyl diphosphate <=> Geranyl diphosphate. Dimethylallyl diphosphate + Isopentenyl diphosphate <=> Diphosphate + Geranyl diphosphate (R01658, EC 2.5.1.1). Catalysed by farnesyl diphosphate synthase: VPBB_0657.
(2) Geranyl diphosphate + Isopentenyl diphosphate <=> trans,trans-Farnesyl diphosphate. Geranyl diphosphate + Isopentenyl diphosphate <=> Diphosphate + trans,trans-Farnesyl diphosphate (R02003, EC 2.5.1.10). Catalysed by farnesyl diphosphate synthase: VPBB_0657.
(3) trans,trans-Farnesyl diphosphate + Isopentenyl diphosphate <=> Geranylgeranyl diphosphate. Reaction R02061. No gene is listed for this step.

Heme biosynthesis, plants and bacteria, glutamate => heme (module M00121, partly present)
(1) L-Glutamate <=> L-Glutamyl-tRNA(Glu). tRNA(Glu) + L-Glutamate + ATP <=> L-Glutamyl-tRNA(Glu) + Diphosphate + AMP (R05578, EC 6.1.1.17). Catalysed by glutamyl-tRNA synthetase: VPBB_0730.
(2) L-Glutamyl-tRNA(Glu) <=> (S)-4-Amino-5-oxopentanoate. L-Glutamyl-tRNA(Glu) + NADPH + H+ <=> (S)-4-Amino-5-oxopentanoate + tRNA(Glu) + NADP+ (R04109, EC 1.2.1.70). Catalysed by glutamyl-tRNA reductase: VPBB_0711.
(3) (S)-4-Amino-5-oxopentanoate <=> 5-Aminolevulinate. 5-Aminolevulinate <=> (S)-4-Amino-5-oxopentanoate (R02272, EC 5.4.3.8). Catalysed by glutamate-1-semialdehyde 2,1-aminomutase: VPBB_2300.
(4) 5-Aminolevulinate <=> Porphobilinogen. 2 5-Aminolevulinate <=> Porphobilinogen + 2 H2O (R00036, EC 4.2.1.24). Catalysed by porphobilinogen synthase: VPBB_0097.
(5) Porphobilinogen <=> Hydroxymethylbilane. 4 Porphobilinogen + H2O <=> Hydroxymethylbilane + 4 Ammonia (R00084, EC 2.5.1.61). Catalysed by hydroxymethylbilane synthase: VPBB_2825.
(6) Hydroxymethylbilane <=> Uroporphyrinogen III. Hydroxymethylbilane <=> Uroporphyrinogen III + H2O (R03165, EC 4.2.1.75). Catalysed by uroporphyrinogen-III synthase: VPBB_2826.
(7) Uroporphyrinogen III <=> Coproporphyrinogen III. Uroporphyrinogen III <=> Coproporphyrinogen III + 4 CO2 (R03197, EC 4.1.1.37). Catalysed by uroporphyrinogen decarboxylase: VPBB_2754.
(8) Coproporphyrinogen III <=> Protoporphyrinogen IX. Coproporphyrinogen III + Oxygen <=> Protoporphyrinogen IX + 2 CO2 + 2 H2O (R03220, EC 1.3.3.3). Catalysed by coproporphyrinogen III oxidase: VPBB_2866. Alternatively: Coproporphyrinogen III + 2 S-Adenosyl-L-methionine <=> Protoporphyrinogen IX + 2 CO2 + 2 L-Methionine + 2 5'-Deoxyadenosine (R06895, EC 1.3.98.3). Catalysed by oxygen-independent coproporphyrinogen III oxidase: VPBB_0105.
(9) Protoporphyrinogen IX <=> Protoporphyrin. Protoporphyrinogen IX + 3 Quinone <=> Protoporphyrin + 3 Hydroquinone (R09489, EC 1.3.5.3). Catalysed by menaquinone-dependent protoporphyrinogen oxidase: VPBB_0032.
(10) Protoporphyrin <=> Heme. Reaction R00310. No gene is listed for this step.

Lysine biosynthesis, DAP aminotransferase pathway, aspartate => lysine (module M00527, partly present)
(1) L-Aspartate <=> 4-Phospho-L-aspartate. Reaction R00480 (VPBB_1578, VPBB_2371, VPBB_2536, VPBB_0472, VPBB_2621), as in step 1 of module M00018.
(2) 4-Phospho-L-aspartate <=> L-Aspartate 4-semialdehyde. Reaction R02291 (VPBB_1959, VPBB_2011), as in step 2 of module M00018.
(3) L-Aspartate 4-semialdehyde <=> (2S,4S)-4-Hydroxy-2,3,4,5-tetrahydrodipicolinate. L-Aspartate 4-semialdehyde + Pyruvate <=> (2S,4S)-4-Hydroxy-2,3,4,5-tetrahydrodipicolinate + H2O (R10147, EC 4.3.3.7). Catalysed by 4-hydroxy-tetrahydrodipicolinate synthase: VPBB_2089.
(4) (2S,4S)-4-Hydroxy-2,3,4,5-tetrahydrodipicolinate <=> 2,3,4,5-Tetrahydrodipicolinate. 2,3,4,5-Tetrahydrodipicolinate + NAD+ + H2O <=> (2S,4S)-4-Hydroxy-2,3,4,5-tetrahydrodipicolinate + NADH + H+ (R04198, EC 1.17.1.8). Catalysed by 4-hydroxy-tetrahydrodipicolinate reductase: VPBB_0449. Alternatively: 2,3,4,5-Tetrahydrodipicolinate + NADP+ + H2O <=> (2S,4S)-4-Hydroxy-2,3,4,5-tetrahydrodipicolinate + NADPH + H+ (R04199, EC 1.17.1.8). Catalysed by 4-hydroxy-tetrahydrodipicolinate reductase: VPBB_0449.
(5) 2,3,4,5-Tetrahydrodipicolinate <=> LL-2,6-Diaminoheptanedioate. Reaction R07613. No gene is listed for this step.
(6) LL-2,6-Diaminoheptanedioate <=> meso-2,6-Diaminoheptanedioate (R02735, EC 5.1.1.7). Catalysed by diaminopimelate epimerase: VPBB_2820.
(7) meso-2,6-Diaminoheptanedioate <=> L-Lysine. meso-2,6-Diaminoheptanedioate <=> L-Lysine + CO2 (R00451, EC 4.1.1.20). Catalysed by diaminopimelate decarboxylase: VPBB_2821, VPBB_A1526.

Ubiquinone biosynthesis, prokaryotes, chorismate (+ polyprenyl-PP) => ubiquinol (module M00117, partly present)
(1) Chorismate <=> 4-Hydroxybenzoate. 4-Hydroxybenzoate + Pyruvate <=> Chorismate (R01302, EC 4.1.3.40). Catalysed by chorismate lyase: VPBB_2787.
